A KEGG organism pathway
Organism: Stygiolobus caldivivus (Prokaryotes > Archaea > Thermoproteota > Stygiolobus)
Derived from the reference map by orthology, which does not show that the pathway is active here.

[Reaction sequence 1]
1) Acetyl-CoA => Malonyl-CoA. ATP + Acetyl-CoA + HCO3- <=> ADP + Orthophosphate + Malonyl-CoA (R00742, EC 6.4.1.2). Catalysed by acetyl-CoA/propionyl-CoA carboxylase: KN1_17390; acetyl-CoA/propionyl-CoA carboxylase: KN1_17410; biotin carboxyl carrier protein: KN1_17400.
2) Malonyl-CoA => 3-Oxopropanoate. 3-Oxopropanoate + CoA + NADP+ <=> Malonyl-CoA + NADPH + H+ (R00740, EC 1.2.1.75). Catalysed by malonyl-CoA/succinyl-CoA reductase (NADPH): KN1_05910.
3) 3-Oxopropanoate => 3-Hydroxypropanoate. 3-Hydroxypropanoate + NADP+ <=> 3-Oxopropanoate + NADPH + H+ (R09289, EC 1.1.1.298). Catalysed by 3-hydroxypropionate dehydrogenase (NADP+): KN1_27070.
4) 3-Hydroxypropanoate => 3-Hydroxypropionyl-CoA. 3-Hydroxypropionyl-CoA + Diphosphate + AMP <=> 3-Hydroxypropanoate + CoA + ATP (R09286, EC 6.2.1.36). Catalysed by 3-hydroxypropionyl-coenzyme A synthetase: KN1_22620.
5) 3-Hydroxypropionyl-CoA => Propenoyl-CoA. 3-Hydroxypropionyl-CoA <=> Propenoyl-CoA + H2O (R03045, EC 4.2.1.116). Catalysed by 3-hydroxypropionyl-coenzyme A dehydratase: KN1_27150.
6) Propenoyl-CoA => Propanoyl-CoA. Propanoyl-CoA + NADP+ <=> Propenoyl-CoA + NADPH + H+ (R00919, EC 1.3.1.84). Catalysed by acryloyl-coenzyme A reductase: KN1_18030.
7) Propanoyl-CoA => (S)-Methylmalonyl-CoA. ATP + Propanoyl-CoA + HCO3- <=> ADP + Orthophosphate + (S)-Methylmalonyl-CoA (R01859, EC 6.4.1.3). Catalysed by acetyl-CoA/propionyl-CoA carboxylase: KN1_17390; acetyl-CoA/propionyl-CoA carboxylase: KN1_17410; biotin carboxyl carrier protein: KN1_17400.
8) (S)-Methylmalonyl-CoA => (R)-Methylmalonyl-CoA. (R)-Methylmalonyl-CoA <=> (S)-Methylmalonyl-CoA (R02765, EC 5.1.99.1). Catalysed by methylmalonyl-CoA/ethylmalonyl-CoA epimerase: KN1_08200.
9) (R)-Methylmalonyl-CoA <=> Succinyl-CoA (R00833, EC 5.4.99.2). Catalysed by methylmalonyl-CoA mutase, N-terminal domain: KN1_08210; methylmalonyl-CoA mutase, C-terminal domain: KN1_05140.
10) Succinyl-CoA => Succinate semialdehyde. Succinyl-CoA + NADPH + H+ <=> Succinate semialdehyde + NADP+ + CoA (R09280, EC 1.2.1.76). Catalysed by malonyl-CoA/succinyl-CoA reductase (NADPH): KN1_05910; succinyl-CoA reductase: KN1_13950.
11) Succinate semialdehyde <=> 4-Hydroxybutanoic acid. 4-Hydroxybutanoic acid + NADP+ <=> Succinate semialdehyde + H+ + NADPH (R09281, EC 1.1.1.-). Catalysed by succinate semialdehyde reductase (NADPH): KN1_04810.
12) 4-Hydroxybutanoic acid => 4-Hydroxybutyryl-CoA. 4-Hydroxybutanoic acid + ATP + CoA <=> 4-Hydroxybutyryl-CoA + AMP + Diphosphate (R09279, EC 6.2.1.40). Catalysed by 4-hydroxybutyrate---CoA ligase (AMP-forming): KN1_28400; 4-hydroxybutyrate---CoA ligase (AMP-forming): KN1_25190; 4-hydroxybutyrate---CoA ligase (AMP-forming): KN1_05110.
13) 4-Hydroxybutyryl-CoA <=> Crotonoyl-CoA. 4-Hydroxybutyryl-CoA <=> Crotonoyl-CoA + H2O (R10782, EC 4.2.1.120). Catalysed by 4-hydroxybutyryl-CoA dehydratase / vinylacetyl-CoA-Delta-isomerase: KN1_05100.
14) Crotonoyl-CoA <=> (S)-3-Hydroxybutanoyl-CoA. (S)-3-Hydroxybutanoyl-CoA <=> Crotonoyl-CoA + H2O (R03026, EC 4.2.1.17). Catalysed by enoyl-CoA hydratase / 3-hydroxyacyl-CoA dehydrogenase: KN1_05120.
15) (S)-3-Hydroxybutanoyl-CoA <=> Acetoacetyl-CoA. (S)-3-Hydroxybutanoyl-CoA + NAD+ <=> Acetoacetyl-CoA + NADH + H+ (R01975, EC 1.1.1.35). Catalysed by enoyl-CoA hydratase / 3-hydroxyacyl-CoA dehydrogenase: KN1_05120.
16) Acetoacetyl-CoA <=> Acetyl-CoA. 2 Acetyl-CoA <=> CoA + Acetoacetyl-CoA (R00238, EC 2.3.1.9). Catalysed by acetyl-CoA C-acetyltransferase: KN1_03100, KN1_09240, KN1_09720, KN1_09730, KN1_25790.

[Reaction sequence 2 (genes listed for only part of it)]
1) Acetyl-CoA + Oxaloacetate <=> Citrate. Citrate + CoA <=> Acetyl-CoA + H2O + Oxaloacetate (R00351, EC 2.3.3.1, 2.3.3.5). Catalysed by citrate synthase: KN1_17470, KN1_22340.
2) Citrate => Isocitrate. Citrate <=> cis-Aconitate + H2O (R01325, EC 4.2.1.3). Catalysed by aconitate hydratase: KN1_21830. Then: Isocitrate <=> cis-Aconitate + H2O (R01900, EC 4.2.1.3). Catalysed by aconitate hydratase: KN1_21830. Alternatively: Citrate <=> Isocitrate (R01324, EC 4.2.1.3). Catalysed by aconitate hydratase: KN1_21830.
3) Isocitrate => 2-Oxoglutarate. Isocitrate + NADP+ <=> Oxalosuccinate + NADPH + H+ (R01899, EC 1.1.1.42). Catalysed by isocitrate dehydrogenase: KN1_05850. Then: Oxalosuccinate <=> 2-Oxoglutarate + CO2 (R00268, EC 1.1.1.42). Catalysed by isocitrate dehydrogenase: KN1_05850. Alternatively: Isocitrate + NADP+ <=> 2-Oxoglutarate + CO2 + NADPH + H+ (R00267, EC 1.1.1.42). Catalysed by isocitrate dehydrogenase: KN1_05850.
4) 2-Oxoglutarate + Enzyme N6-(lipoyl)lysine => [Dihydrolipoyllysine-residue succinyltransferase] S-succinyldihydrolipoyllysine. Reaction R00621 then R03316 or R01700. No gene is listed for this step.
5) [Dihydrolipoyllysine-residue succinyltransferase] S-succinyldihydrolipoyllysine => Succinyl-CoA + Enzyme N6-(dihydrolipoyl)lysine. Reaction R02570. No gene is listed for this step.
6) Enzyme N6-(dihydrolipoyl)lysine => Enzyme N6-(lipoyl)lysine. Enzyme N6-(dihydrolipoyl)lysine + NAD+ <=> Enzyme N6-(lipoyl)lysine + NADH + H+ (R07618, EC 1.8.1.4). Catalysed by dihydrolipoyl dehydrogenase: KN1_03970, KN1_04140, KN1_23580, KN1_26850.
Alternative to steps 4-5: 2-Oxoglutarate <=> Succinyl-CoA. 2 Reduced ferredoxin + Succinyl-CoA + CO2 + 2 H+ <=> 2 Oxidized ferredoxin + 2-Oxoglutarate + CoA (R01197, EC 1.2.7.11, 1.2.7.3). Catalysed by 2-oxoglutarate/2-oxoacid ferredoxin oxidoreductase subunit alpha: KN1_07340, KN1_16060; 2-oxoglutarate/2-oxoacid ferredoxin oxidoreductase subunit beta: KN1_07350, KN1_16050.
7) Succinyl-CoA <=> Succinate. ATP + Succinate + CoA <=> ADP + Orthophosphate + Succinyl-CoA (R00405, EC 6.2.1.5). Catalysed by succinyl-CoA synthetase alpha subunit: KN1_15260; succinyl-CoA synthetase beta subunit: KN1_15250.
8) Succinate <=> Fumarate. Quinone + Succinate <=> Hydroquinone + Fumarate (R02164, EC 1.3.5.1). Catalysed by succinate dehydrogenase flavoprotein subunit: KN1_02910; succinate dehydrogenase iron-sulfur subunit: KN1_02920; succinate dehydrogenase cytochrome b subunit: KN1_02930; succinate dehydrogenase subunit D: KN1_02940.
9) Fumarate <=> (S)-Malate. (S)-Malate <=> Fumarate + H2O (R01082, EC 4.2.1.2). Catalysed by fumarate hydratase, class II: KN1_04500.
10) (S)-Malate <=> Oxaloacetate. (S)-Malate + NAD+ <=> Oxaloacetate + NADH + H+ (R00342, EC 1.1.1.37). Catalysed by malate dehydrogenase: KN1_22300.

[Reaction sequence 3]
1) Glycerone phosphate <=> D-Glyceraldehyde 3-phosphate. D-Glyceraldehyde 3-phosphate <=> Glycerone phosphate (R01015, EC 5.3.1.1). Catalysed by triosephosphate isomerase (TIM): KN1_04560.
2) D-Glyceraldehyde 3-phosphate <=> 3-Phospho-D-glyceroyl phosphate. D-Glyceraldehyde 3-phosphate + Orthophosphate + NAD+ <=> 3-Phospho-D-glyceroyl phosphate + NADH + H+ (R01061, EC 1.2.1.59). Catalysed by glyceraldehyde-3-phosphate dehydrogenase (NAD(P)+) (phosphorylating): KN1_25840. Alternatively: D-Glyceraldehyde 3-phosphate + Orthophosphate + NADP+ <=> 3-Phospho-D-glyceroyl phosphate + NADPH + H+ (R01063, EC 1.2.1.59). Catalysed by glyceraldehyde-3-phosphate dehydrogenase (NAD(P)+) (phosphorylating): KN1_25840.
3) 3-Phospho-D-glyceroyl phosphate <=> 3-Phospho-D-glycerate. ATP + 3-Phospho-D-glycerate <=> ADP + 3-Phospho-D-glyceroyl phosphate (R01512, EC 2.7.2.3). Catalysed by phosphoglycerate kinase: KN1_25850.
4) 3-Phospho-D-glycerate <=> 2-Phospho-D-glycerate. 2-Phospho-D-glycerate <=> 3-Phospho-D-glycerate (R01518, EC 5.4.2.11, 5.4.2.12). Catalysed by 2,3-bisphosphoglycerate-dependent phosphoglycerate mutase: KN1_05370; 2,3-bisphosphoglycerate-independent phosphoglycerate mutase: KN1_19960.
5) 2-Phospho-D-glycerate <=> Phosphoenolpyruvate. 2-Phospho-D-glycerate <=> Phosphoenolpyruvate + H2O (R00658, EC 4.2.1.11). Catalysed by enolase 1/2/3: KN1_25340.
6) Phosphoenolpyruvate => Pyruvate. ATP + Pyruvate <=> ADP + Phosphoenolpyruvate (R00200, EC 2.7.1.40). Catalysed by pyruvate kinase: KN1_27310.

[Reaction sequence 4]
1) D-Gluconic acid => 2-Dehydro-3-deoxy-D-gluconate. D-Gluconic acid <=> 2-Dehydro-3-deoxy-D-gluconate + H2O (R01538, EC 4.2.1.140). Catalysed by gluconate/galactonate dehydratase: KN1_06730.
2) 2-Dehydro-3-deoxy-D-gluconate => 2-Dehydro-3-deoxy-6-phospho-D-gluconate. ATP + 2-Dehydro-3-deoxy-D-gluconate <=> ADP + 2-Dehydro-3-deoxy-6-phospho-D-gluconate (R01541, EC 2.7.1.178). Catalysed by 2-dehydro-3-deoxyglucono/galactono-kinase: KN1_14730.
3) 2-Dehydro-3-deoxy-6-phospho-D-gluconate <=> D-Glyceraldehyde 3-phosphate + Pyruvate (R05605, EC 4.1.2.55). Catalysed by 2-dehydro-3-deoxy-phosphogluconate/2-dehydro-3-deoxy-6-phosphogalactonate aldolase: KN1_14740.
4) New starting compound: D-Galactonate => 2-Dehydro-3-deoxy-D-galactonate. D-Galactonate <=> 2-Dehydro-3-deoxy-D-galactonate + H2O (R03033, EC 4.2.1.140). Catalysed by gluconate/galactonate dehydratase: KN1_06730.
5) 2-Dehydro-3-deoxy-D-galactonate => 2-Dehydro-3-deoxy-6-phospho-D-galactonate. ATP + 2-Dehydro-3-deoxy-D-galactonate <=> ADP + 2-Dehydro-3-deoxy-6-phospho-D-galactonate (R03387, EC 2.7.1.178). Catalysed by 2-dehydro-3-deoxyglucono/galactono-kinase: KN1_14730.
6) 2-Dehydro-3-deoxy-6-phospho-D-galactonate => D-Glyceraldehyde 3-phosphate. 2-Dehydro-3-deoxy-6-phospho-D-galactonate <=> Pyruvate + D-Glyceraldehyde 3-phosphate (R01064, EC 4.1.2.55). Catalysed by 2-dehydro-3-deoxy-phosphogluconate/2-dehydro-3-deoxy-6-phosphogalactonate aldolase: KN1_14740.
7) D-Glyceraldehyde 3-phosphate => 3-Phospho-D-glycerate. D-Glyceraldehyde 3-phosphate + NADP+ + H2O <=> 3-Phospho-D-glycerate + NADPH + H+ (R01058, EC 1.2.1.90). Catalysed by glyceraldehyde-3-phosphate dehydrogenase [NAD(P)+]: KN1_14760. Alternatively: D-Glyceraldehyde 3-phosphate + NAD+ + H2O <=> 3-Phospho-D-glycerate + NADH + H+ (R10860, EC 1.2.1.90). Catalysed by glyceraldehyde-3-phosphate dehydrogenase [NAD(P)+]: KN1_14760.

[Reaction sequence 5 (genes listed for only part of it)]
1) Oxaloacetate + Propanoyl-CoA <=> 2-Methylcitrate. 2-Methylcitrate + CoA <=> Propanoyl-CoA + Oxaloacetate + H2O (R00931, EC 2.3.3.5). Catalysed by 2-methylcitrate synthase: KN1_17470.
2) 2-Methylcitrate => 2-Methyl-trans-aconitate. Reaction R11263. No gene is listed for this step.
3) 2-Methyl-trans-aconitate => (Z)-But-2-ene-1,2,3-tricarboxylate. Reaction R11264. No gene is listed for this step.
Alternative to steps 2-3: 2-Methylcitrate => (Z)-But-2-ene-1,2,3-tricarboxylate. 2-Methylcitrate <=> (Z)-But-2-ene-1,2,3-tricarboxylate + H2O (R04424, EC 4.2.1.79). Catalysed by 2-methylcitrate dehydratase: KN1_22310.
4) (Z)-But-2-ene-1,2,3-tricarboxylate <=> (2S,3R)-3-Hydroxybutane-1,2,3-tricarboxylate. (2S,3R)-3-Hydroxybutane-1,2,3-tricarboxylate <=> (Z)-But-2-ene-1,2,3-tricarboxylate + H2O (R04425, EC 4.2.1.99). Catalysed by aconitate hydratase A / 2-methylisocitrate dehydratase: KN1_21830.
5) (2S,3R)-3-Hydroxybutane-1,2,3-tricarboxylate <=> Succinate. (2S,3R)-3-Hydroxybutane-1,2,3-tricarboxylate <=> Pyruvate + Succinate (R00409, EC 4.1.3.30). Catalysed by methylisocitrate lyase: KN1_22320.
6) Succinate <=> Fumarate. Reaction R02164 (KN1_02910, KN1_02920, KN1_02930, KN1_02940), as in step 8 of reaction sequence 2.
7) Fumarate <=> (S)-Malate. Reaction R01082 (KN1_04500), as in step 9 of reaction sequence 2.
8) (S)-Malate <=> Oxaloacetate. Reaction R00342 (KN1_22300), as in step 10 of reaction sequence 2.

[Reaction sequence 6]
1) Glycine + Lipoylprotein <=> [Protein]-S8-aminomethyldihydrolipoyllysine + CO2 (R03425, EC 1.4.4.2). Catalysed by glycine cleavage system P protein (glycine dehydrogenase) subunit 1: KN1_25390; glycine cleavage system P protein (glycine dehydrogenase) subunit 2: KN1_25380.
2) [Protein]-S8-aminomethyldihydrolipoyllysine + Tetrahydrofolate <=> Dihydrolipoylprotein + 5,10-Methylenetetrahydrofolate + Ammonia (R04125, EC 2.1.2.10). Catalysed by glycine cleavage system T protein (aminomethyltransferase): KN1_25400.
3) Dihydrolipoylprotein => Lipoylprotein. Dihydrolipoylprotein + NAD+ <=> Lipoylprotein + NADH + H+ (R03815, EC 1.8.1.4). Catalysed by dihydrolipoyl dehydrogenase: KN1_03970, KN1_04140, KN1_23580, KN1_26850.
4) From the substrate of step 2: Glycine + Tetrahydrofolate => Ammonia + 5,10-Methylenetetrahydrofolate. Glycine + Tetrahydrofolate + NAD+ <=> 5,10-Methylenetetrahydrofolate + Ammonia + CO2 + NADH + H+ (R01221, EC 1.4.1.27). Catalysed by glycine cleavage system P protein (glycine dehydrogenase) subunit 1: KN1_25390; glycine cleavage system P protein (glycine dehydrogenase) subunit 2: KN1_25380; dihydrolipoyl dehydrogenase: KN1_03970, KN1_04140, KN1_23580, KN1_26850; glycine cleavage system T protein (aminomethyltransferase): KN1_25400; glycine cleavage system H protein: KN1_04300, KN1_04310, KN1_25410.

[Reaction sequence 7]
1) D-Gluconic acid => 2-Dehydro-3-deoxy-D-gluconate. Reaction R01538 (KN1_06730), as in step 1 of reaction sequence 4.
2) 2-Dehydro-3-deoxy-D-gluconate <=> D-Glyceraldehyde + Pyruvate (R08570, EC 4.1.2.55). Catalysed by 2-dehydro-3-deoxy-phosphogluconate/2-dehydro-3-deoxy-6-phosphogalactonate aldolase: KN1_14740.
3) New starting compound: D-Galactonate => 2-Dehydro-3-deoxy-D-galactonate. Reaction R03033 (KN1_06730), as in step 4 of reaction sequence 4.
4) 2-Dehydro-3-deoxy-D-galactonate => D-Glyceraldehyde + Pyruvate. 2-Dehydro-3-deoxy-D-galactonate <=> Pyruvate + D-Glyceraldehyde (R10616, EC 4.1.2.55). Catalysed by 2-dehydro-3-deoxy-phosphogluconate/2-dehydro-3-deoxy-6-phosphogalactonate aldolase: KN1_14740.
5) D-Glyceraldehyde => D-Glycerate. D-Glyceraldehyde + H2O + Acceptor <=> D-Glycerate + Reduced acceptor (R10324, EC 1.2.99.8). Catalysed by glyceraldehyde dehydrogenase large subunit: KN1_14610; glyceraldehyde dehydrogenase medium subunit: KN1_14630; glyceraldehyde dehydrogenase small subunit: KN1_14620.

[Reaction sequence 8]
1) D-Fructose 6-phosphate <=> D-arabino-Hex-3-ulose 6-phosphate. D-arabino-Hex-3-ulose 6-phosphate <=> D-Fructose 6-phosphate (R05339, EC 5.3.1.27). Catalysed by 6-phospho-3-hexuloisomerase: KN1_18200.
2) D-arabino-Hex-3-ulose 6-phosphate <=> D-Ribulose 5-phosphate. D-Ribulose 5-phosphate + Formaldehyde <=> D-arabino-Hex-3-ulose 6-phosphate (R05338, EC 4.1.2.43). Catalysed by 3-hexulose-6-phosphate synthase: KN1_17010.
3) D-Ribulose 5-phosphate <=> D-Ribose 5-phosphate. D-Ribose 5-phosphate <=> D-Ribulose 5-phosphate (R01056, EC 5.3.1.6). Catalysed by ribose 5-phosphate isomerase A: KN1_25290.

[Reaction sequence 9]
1) Acetyl-CoA <=> Pyruvate. 2 Reduced ferredoxin + Acetyl-CoA + CO2 + 2 H+ <=> 2 Oxidized ferredoxin + Pyruvate + CoA (R01196, EC 1.2.7.1, 1.2.7.11). Catalysed by pyruvate ferredoxin oxidoreductase alpha subunit: KN1_02150, KN1_28680; pyruvate ferredoxin oxidoreductase beta subunit: KN1_02140, KN1_28690; pyruvate ferredoxin oxidoreductase delta subunit: KN1_02160, KN1_28670; pyruvate ferredoxin oxidoreductase gamma subunit: KN1_02170, KN1_28660; 2-oxoglutarate/2-oxoacid ferredoxin oxidoreductase subunit alpha: KN1_07340, KN1_16060; 2-oxoglutarate/2-oxoacid ferredoxin oxidoreductase subunit beta: KN1_07350, KN1_16050.
2) Pyruvate => Phosphoenolpyruvate. ATP + Pyruvate + H2O <=> AMP + Phosphoenolpyruvate + Orthophosphate (R00199, EC 2.7.9.2). Catalysed by pyruvate, water dikinase: KN1_24960.
3) Phosphoenolpyruvate => Oxaloacetate. Orthophosphate + Oxaloacetate <=> H2O + Phosphoenolpyruvate + CO2 (R00345, EC 4.1.1.31). Catalysed by phosphoenolpyruvate carboxylase: KN1_05190.
4) Oxaloacetate <=> (S)-Malate. Reaction R00342 (KN1_22300), as in step 10 of reaction sequence 2.
5) (S)-Malate <=> Fumarate. Reaction R01082 (KN1_04500), as in step 9 of reaction sequence 2.
6) Fumarate <=> Succinate. Reaction R02164 (KN1_02910, KN1_02920, KN1_02930, KN1_02940), as in step 8 of reaction sequence 2.
7) Succinate <=> Succinyl-CoA. Reaction R00405 (KN1_15260, KN1_15250), as in step 7 of reaction sequence 2.
8) Succinyl-CoA => Succinate semialdehyde. Reaction R09280 (KN1_05910, KN1_13950), as in step 10 of reaction sequence 1.
9) Succinate semialdehyde <=> 4-Hydroxybutanoic acid. Reaction R09281 (KN1_04810), as in step 11 of reaction sequence 1.
10) 4-Hydroxybutanoic acid => 4-Hydroxybutyryl-CoA. Reaction R09279 (KN1_28400, KN1_25190, KN1_05110), as in step 12 of reaction sequence 1.
11) 4-Hydroxybutyryl-CoA <=> Crotonoyl-CoA. Reaction R10782 (KN1_05100), as in step 13 of reaction sequence 1.
12) Crotonoyl-CoA <=> (S)-3-Hydroxybutanoyl-CoA. Reaction R03026 (KN1_05120), as in step 14 of reaction sequence 1.
13) (S)-3-Hydroxybutanoyl-CoA <=> Acetoacetyl-CoA. Reaction R01975 (KN1_05120), as in step 15 of reaction sequence 1.
14) Acetoacetyl-CoA <=> Acetyl-CoA. Reaction R00238 (KN1_03100, KN1_09240, KN1_09720, KN1_09730, KN1_25790), as in step 16 of reaction sequence 1.

[Reaction sequence 10 (genes listed for only part of it)]
1) alpha-D-Glucose => alpha-D-Glucose 6-phosphate. Reaction R01786 or R02189 or R09085. No gene is listed for this step.
2) alpha-D-Glucose 6-phosphate <=> D-Fructose 6-phosphate (R13199, EC 5.3.1.9). Catalysed by glucose/mannose-6-phosphate isomerase: KN1_07900.
3) D-Fructose 6-phosphate => D-Fructose 1,6-bisphosphate. Reaction R00756 or R05805. No gene is listed for this step.
4) D-Fructose 1,6-bisphosphate <=> Glycerone phosphate + D-Glyceraldehyde 3-phosphate (R01068, EC 4.1.2.13). Catalysed by fructose 1,6-bisphosphate aldolase/phosphatase: KN1_18790; fructose-bisphosphate aldolase, class I: KN1_06780.
5) Glycerone phosphate <=> D-Glyceraldehyde 3-phosphate. Reaction R01015 (KN1_04560), as in step 1 of reaction sequence 3.
6) D-Glyceraldehyde 3-phosphate <=> 3-Phospho-D-glyceroyl phosphate. Reaction R01061 (KN1_25840), as in step 2 of reaction sequence 3. Alternatively: Reaction R01063 (KN1_25840), as in step 2 of reaction sequence 3.
7) 3-Phospho-D-glyceroyl phosphate <=> 3-Phospho-D-glycerate. Reaction R01512 (KN1_25850), as in step 3 of reaction sequence 3.
8) 3-Phospho-D-glycerate <=> 2-Phospho-D-glycerate. Reaction R01518 (KN1_05370, KN1_19960), as in step 4 of reaction sequence 3.
9) 2-Phospho-D-glycerate <=> Phosphoenolpyruvate. Reaction R00658 (KN1_25340), as in step 5 of reaction sequence 3.
10) Phosphoenolpyruvate => Pyruvate. Reaction R00200 (KN1_27310), as in step 6 of reaction sequence 3.

[Reaction sequence 11 (genes listed for only part of it)]
1) Glycine => L-Serine. 5,10-Methylenetetrahydrofolate + Glycine + H2O <=> Tetrahydrofolate + L-Serine (R00945, EC 2.1.2.1). Catalysed by glycine hydroxymethyltransferase: KN1_25820.
2) L-Serine => Hydroxypyruvate. Reaction R00588. No gene is listed for this step.
3) Hydroxypyruvate => D-Glycerate. Reaction R01388. No gene is listed for this step.
4) D-Glycerate => 2-Phospho-D-glycerate. D-Glycerate + ATP <=> 2-Phospho-D-glycerate + ADP (R08572, EC 2.7.1.165). Catalysed by glycerate 2-kinase: KN1_04600.
5) 2-Phospho-D-glycerate <=> Phosphoenolpyruvate. Reaction R00658 (KN1_25340), as in step 5 of reaction sequence 3.
6) Phosphoenolpyruvate => Oxaloacetate. Reaction R00345 (KN1_05190), as in step 3 of reaction sequence 9.
7) Oxaloacetate <=> (S)-Malate. Reaction R00342 (KN1_22300), as in step 10 of reaction sequence 2.
8) (S)-Malate => L-Malyl-CoA. Reaction R01256. No gene is listed for this step.
9) L-Malyl-CoA <=> Glyoxylate. Reaction R00473. No gene is listed for this step.
10) Glyoxylate => Glycine. Reaction R00588. No gene is listed for this step.

[Reaction sequence 12 (genes listed for only part of it)]
1) D-Fructose 6-phosphate + D-Glyceraldehyde 3-phosphate <=> D-Erythrose 4-phosphate + D-Xylulose 5-phosphate (R01067, EC 2.2.1.1). Catalysed by transketolase: KN1_07650, KN1_07660.
2) D-Erythrose 4-phosphate + D-Fructose 6-phosphate <=> Sedoheptulose 7-phosphate + D-Glyceraldehyde 3-phosphate. Reaction R08575. No gene is listed for this step.
3) Sedoheptulose 7-phosphate + D-Glyceraldehyde 3-phosphate <=> D-Ribose 5-phosphate + D-Xylulose 5-phosphate (R01641, EC 2.2.1.1). Catalysed by transketolase: KN1_07650, KN1_07660.
4) D-Xylulose 5-phosphate <=> D-Ribulose 5-phosphate. Reaction R01529. No gene is listed for this step.
5) D-Ribulose 5-phosphate <=> D-Ribose 5-phosphate. Reaction R01056 (KN1_25290), as in step 3 of reaction sequence 8.

[Further reactions]
(2S)-Ethylmalonyl-CoA <=> (2R)-Ethylmalonyl-CoA (R09979, EC 5.1.99.1). Catalysed by methylmalonyl-CoA/ethylmalonyl-CoA epimerase: KN1_08200.
D-Fructose 1,6-bisphosphate => D-Fructose 6-phosphate. D-Fructose 1,6-bisphosphate + H2O <=> D-Fructose 6-phosphate + Orthophosphate (R00762, EC 3.1.3.11). Catalysed by fructose 1,6-bisphosphate aldolase/phosphatase: KN1_18790.
D-Erythrose 4-phosphate + Glycerone phosphate => Sedoheptulose 1,7-bisphosphate. Sedoheptulose 1,7-bisphosphate <=> Glycerone phosphate + D-Erythrose 4-phosphate (R01829, EC 4.1.2.13). Catalysed by fructose-bisphosphate aldolase, class I: KN1_06780.
(S)-Malate <=> Pyruvate. (S)-Malate + NAD+ <=> Pyruvate + CO2 + NADH + H+ (R00214, EC 1.1.1.38). Catalysed by malate dehydrogenase (oxaloacetate-decarboxylating): KN1_18370.
Coenzyme M 7-mercaptoheptanoylthreonine-phosphate heterodisulfide => Coenzyme B + Coenzyme M. Coenzyme B + Coenzyme M + 2 Oxidized ferredoxin <=> Coenzyme M 7-mercaptoheptanoylthreonine-phosphate heterodisulfide + 2 Reduced ferredoxin + 2 H+ (R11931, EC 1.8.7.3). Catalysed by heterodisulfide reductase subunit A2: KN1_04080; heterodisulfide reductase subunit B2: KN1_04050, KN1_04090; heterodisulfide reductase subunit C2: KN1_04060, KN1_04100.
Coenzyme M 7-mercaptoheptanoylthreonine-phosphate heterodisulfide => Coenzyme B + Coenzyme M. Coenzyme B + Coenzyme M + 2 Coenzyme F420 + 2 Reduced ferredoxin + 2 H+ <=> Coenzyme M 7-mercaptoheptanoylthreonine-phosphate heterodisulfide + 2 Reduced coenzyme F420 + 2 Oxidized ferredoxin (R11928, EC 1.8.98.4). Catalysed by heterodisulfide reductase subunit A2: KN1_04080; heterodisulfide reductase subunit B2: KN1_04050, KN1_04090; heterodisulfide reductase subunit C2: KN1_04060, KN1_04100.
Coenzyme M 7-mercaptoheptanoylthreonine-phosphate heterodisulfide => Coenzyme B + Coenzyme M. Coenzyme B + Coenzyme M + 2 Reduced ferredoxin + 2 H+ <=> Coenzyme M 7-mercaptoheptanoylthreonine-phosphate heterodisulfide + 2 Oxidized ferredoxin + 2 Hydrogen (R11943, EC 1.8.98.5). Catalysed by heterodisulfide reductase subunit A2: KN1_04080; heterodisulfide reductase subunit B2: KN1_04050, KN1_04090; heterodisulfide reductase subunit C2: KN1_04060, KN1_04100.
Coenzyme M 7-mercaptoheptanoylthreonine-phosphate heterodisulfide => Coenzyme B + Coenzyme M. Coenzyme B + Coenzyme M + 2 Reduced ferredoxin + 2 CO2 + 2 H+ <=> Coenzyme M 7-mercaptoheptanoylthreonine-phosphate heterodisulfide + 2 Oxidized ferredoxin + 2 Formate (R11944, EC 1.8.98.6). Catalysed by heterodisulfide reductase subunit A2: KN1_04080; heterodisulfide reductase subunit B2: KN1_04050, KN1_04090; heterodisulfide reductase subunit C2: KN1_04060, KN1_04100.
Acetate => Acetyl-CoA. ATP + Acetate + CoA <=> AMP + Diphosphate + Acetyl-CoA (R00235, EC 6.2.1.1). Catalysed by acetyl-CoA synthetase: KN1_05590, KN1_09500, KN1_09760, KN1_24730, KN1_28560.
Propanoyl-CoA => Propenoyl-CoA. Electron-transferring flavoprotein + Propanoyl-CoA <=> Reduced electron-transferring flavoprotein + Propenoyl-CoA (R04432, EC 1.3.8.1). Catalysed by butyryl-CoA dehydrogenase: KN1_07810.
3-Phospho-D-glycerate => 3-Phosphonooxypyruvate. 3-Phospho-D-glycerate + NAD+ <=> 3-Phosphonooxypyruvate + NADH + H+ (R01513, EC 1.1.1.95). Catalysed by D-3-phosphoglycerate dehydrogenase / 2-oxoglutarate reductase: KN1_25150.
D-Ribose 5-phosphate <=> 5-Phospho-alpha-D-ribose 1-diphosphate. ATP + D-Ribose 5-phosphate <=> AMP + 5-Phospho-alpha-D-ribose 1-diphosphate (R01049, EC 2.7.6.1). Catalysed by ribose-phosphate pyrophosphokinase: KN1_15370.
2-Oxoglutarate <=> L-Glutamate. L-Glutamate + NADP+ + H2O <=> 2-Oxoglutarate + Ammonia + NADPH + H+ (R00248, EC 1.4.1.3). Catalysed by glutamate dehydrogenase (NAD(P)+): KN1_07930.
Pyruvate => Acetyl-CoA. Pyruvate + CoA + NAD+ <=> Acetyl-CoA + CO2 + NADH + H+ (R00209, EC 1.2.1.104). Catalysed by dihydrolipoyl dehydrogenase: KN1_03970, KN1_04140, KN1_23580, KN1_26850.
Butanoyl-CoA => Crotonoyl-CoA. Butanoyl-CoA + FAD <=> FADH2 + Crotonoyl-CoA (R01175, EC 1.3.8.1). Catalysed by butyryl-CoA dehydrogenase: KN1_07810.
(S)-3-Hydroxybutanoyl-CoA <=> Acetoacetyl-CoA. (S)-3-Hydroxybutanoyl-CoA + NADP+ <=> Acetoacetyl-CoA + NADPH + H+ (R01976, EC 1.1.1.157). Catalysed by 3-hydroxybutyryl-CoA dehydrogenase: KN1_09190.
2-Oxoglutarate => Succinyl-CoA. 2-Oxoglutarate + CoA + NAD+ <=> Succinyl-CoA + CO2 + NADH + H+ (R08549, EC 1.2.1.105). Catalysed by dihydrolipoyl dehydrogenase: KN1_03970, KN1_04140, KN1_23580, KN1_26850.
alpha-D-Glucose 6-phosphate <=> beta-D-Fructose 6-phosphate (R02740, EC 5.3.1.9). Catalysed by glucose/mannose-6-phosphate isomerase: KN1_07900.
L-Serine => Ammonia + Pyruvate. L-Serine <=> Pyruvate + Ammonia (R00220, EC 4.3.1.19). Catalysed by threonine dehydratase: KN1_18570.
Formate => CO2. Formate + NAD+ <=> H+ + CO2 + NADH (R00519, EC 1.17.1.9). Catalysed by formate dehydrogenase major subunit: KN1_14410.
D-Glucose + NADP+ <=> D-Glucono-1,5-lactone + NADPH + H+ (R07147, EC 1.1.1.359). Catalysed by aldose 1-dehydrogenase [NAD(P)+]: KN1_23070.

This pathway is Carbon metabolism - Stygiolobus caldivivus.
KEGG pathway csty01200
Class: Pathway map

[Modules complete in this genome]
Non-phosphorylative Entner-Doudoroff pathway, gluconate/galactonate => glycerate (M00309)
Citrate cycle, first carbon oxidation, oxaloacetate => 2-oxoglutarate (M00010)
Citrate cycle, second carbon oxidation, 2-oxoglutarate => oxaloacetate (M00011)
Glycolysis, core module involving three-carbon compounds (M00002)
PRPP biosynthesis, ribose-5P => PRPP (M00005)
Hydroxypropionate-hydroxybutylate cycle (M00375)
Citrate cycle (TCA cycle, Krebs cycle) (M00009)
Propanoyl-CoA metabolism, propanoyl-CoA => succinyl-CoA (M00741)
Glycine cleavage system (M00621)
Semi-phosphorylative Entner-Doudoroff pathway, gluconate/galactonate => glycerate-3P (M00633)
Pentose phosphate pathway, archaea, fructose-6P => ribose-5P (M00580)
CAM (Crassulacean acid metabolism), dark (M00168)
Pyruvate oxidation, pyruvate => acetyl-CoA (M00307)
Methylcitrate cycle (M00982)
